# 2-Oxocarboxylic acid metabolism - Mycoplasmopsis phocirhinis
KEGG pathway mphi01210
Organism: Mycoplasmopsis phocirhinis (Prokaryotes > Bacteria > Mycoplasmatota > Mycoplasmopsis)
The steps and any description are KEGG's general ones. This genome's genes are matched to them by orthology.
Only part of this genome's gene assignments is listed here.
Class: Pathway map

[Reactions]
  2-Oxoglutarate => Succinyl-CoA. 2-Oxoglutarate + CoA + NAD+ <=> Succinyl-CoA + CO2 + NADH + H+ (R08549, EC 1.2.1.105). Catalysed by dihydrolipoyl dehydrogenase: lpdA (EG856_00390).
  2-Oxoadipate => Glutaryl-CoA. 2-Oxoadipate + CoA + NAD+ <=> Glutaryl-CoA + CO2 + NADH + H+ (R01933, EC 1.2.1.-). Catalysed by dihydrolipoyl dehydrogenase: lpdA.
  Pyruvate => Acetyl-CoA. Pyruvate + CoA + NAD+ <=> Acetyl-CoA + CO2 + NADH + H+ (R00209, EC 1.2.1.104). Catalysed by dihydrolipoyl dehydrogenase: lpdA.
  3-Methyl-2-oxobutanoic acid => 2-Methylpropanoyl-CoA. 3-Methyl-2-oxobutanoic acid + CoA + NAD+ <=> 2-Methylpropanoyl-CoA + CO2 + NADH + H+ (R01210, EC 1.2.1.25). Catalysed by dihydrolipoyl dehydrogenase: lpdA.
  (S)-3-Methyl-2-oxopentanoic acid => (S)-2-Methylbutanoyl-CoA. (S)-3-Methyl-2-oxopentanoic acid + CoA + NAD+ <=> (S)-2-Methylbutanoyl-CoA + CO2 + NADH + H+ (R03171, EC 1.2.1.25). Catalysed by dihydrolipoyl dehydrogenase: lpdA.
  4-Methyl-2-oxopentanoate => 3-Methylbutanoyl-CoA. 4-Methyl-2-oxopentanoate + CoA + NAD+ <=> 3-Methylbutanoyl-CoA + CO2 + NADH + H+ (R01651, EC 1.2.1.25). Catalysed by dihydrolipoyl dehydrogenase: lpdA.
